filtered-Reactions.tbl (DriesClose/Validation-PaRMMoSaHN): L-phenylalanine degradation III
Organism: an organism or community that the file does not name
20 reactions and 12 genes.

- 2-Oxoglutarate + L-Tryptophan <-> L-Glutamate + Indolepyruvate in the cytosol. L-Tryptophan:2-oxoglutarate aminotransferase (EC 2.6.1.1, 2.6.1.57, 2.6.1.27), encoded by EGBHEG_00200 or EGBHEG_09735 or EGBHEG_10665.
- 2-Oxoglutarate + L-Phenylalanine <-> L-Glutamate + Phenylpyruvate in the cytosol. L-Phenylalanine:2-oxoglutarate aminotransferase (EC 2.6.1.1, 2.6.1.57, 2.6.1.27), encoded by EGBHEG_00200 or EGBHEG_09735 or EGBHEG_10665.
- 2-Oxoglutarate + 5-Hydroxy-L-tryptophan <-> L-Glutamate + 5-Hydroxyindolepyruvate in the cytosol. 5-Hydroxy-L-tryptophan:2-oxoglutarate aminotransferase (EC 2.6.1.1, 2.6.1.57, 2.6.1.27), encoded by EGBHEG_00200 or EGBHEG_09735 or EGBHEG_10665.
- NAD + Ethanol <-> H+ + NADH + Acetaldehyde in the cytosol. Ethanol:NAD+ oxidoreductase (EC 1.1.1.1), encoded by EGBHEG_02120 or EGBHEG_22150 or EGBHEG_23635.
- NAD + Glycerol <-> H+ + NADH + D-Glyceraldehyde in the cytosol. Glycerol:NAD+ oxidoreductase (EC 1.1.1.1), encoded by EGBHEG_00935 or EGBHEG_01455 or EGBHEG_02120 or EGBHEG_03285 or EGBHEG_11475 or EGBHEG_22150 or EGBHEG_23635.
- NAD + Retinol <-> H+ + NADH + Retinal in the cytosol. Retinol:NAD+ oxidoreductase (EC 1.1.1.1), encoded by EGBHEG_02120 or EGBHEG_22150 or EGBHEG_23635.
- H+ + NADH + Propanal <-> NAD + Optal in the cytosol. Propane-1,3-diol:NAD+ 1-oxidoreductase (EC 1.1.1.1), encoded by EGBHEG_02120 or EGBHEG_09470 or EGBHEG_12345 or EGBHEG_22150 or EGBHEG_23635.
- NAD + 2-phenylethanol <-> H+ + NADH + alpha-Tolualdehyde in the cytosol. Phenylethylalcohol:NAD+ oxidoreductase (EC 1.1.1.1), encoded by EGBHEG_02120 or EGBHEG_22150 or EGBHEG_23635.
- NAD + Tyrosol <-> H+ + NADH + 4-Hydroxyphenylacetaldehyde in the cytosol. 4-Hydroxyphenylethanol:NAD+ oxidoreductase (EC 1.1.1.1), encoded by EGBHEG_02120 or EGBHEG_22150 or EGBHEG_23635.
- NAD + 5beta-Cholestane-3alpha,7alpha,26-triol <-> H+ + NADH + 3alpha,7alpha-Dihydroxy-5beta-cholestan-26-al in the cytosol. rxn03282 (EC 1.1.1.1), encoded by EGBHEG_02120 or EGBHEG_22150 or EGBHEG_23635.
- NAD + 3,4-Dihydroxyphenylethyleneglycol <-> H+ + NADH + 3,4-Dihydroxymandelaldehyde in the cytosol. 3,4-Dihydroxyphenylethyleneglycol:NAD+ oxidoreductase (EC 1.1.1.1), encoded by EGBHEG_02120 or EGBHEG_22150 or EGBHEG_23635.
- NAD + Isoamyl alcohol <-> H+ + NADH + 3-Methylbutanal in the cytosol. 3-Methylbutanol:NAD(P) oxidoreductase (EC 1.1.1.1), encoded by EGBHEG_02120 or EGBHEG_22150 or EGBHEG_23635.
- NAD + 1-Naphthalenemethanol <-> H+ + NADH + 1-Naphthaldehyde in the cytosol. 1-hydroxymethylnaphthalene:NAD+ oxidoreductase (EC 1.1.1.1), encoded by EGBHEG_02120 or EGBHEG_22150 or EGBHEG_23635.
- NAD + (2-Naphthyl)methanol <-> H+ + NADH + 2-Naphthaldehyde in the cytosol. (2-naphthyl)methanol:NAD+ oxidoreductase (EC 1.1.1.1), encoded by EGBHEG_02120 or EGBHEG_22150 or EGBHEG_23635.
- H+ + NADH + Chloral hydrate -> H2O + NAD + Trichloroethanol in the cytosol. Trichloroethanol:NAD+ oxidoreductase (EC 1.1.1.1), encoded by EGBHEG_02120 or EGBHEG_22150 or EGBHEG_23635.
- H+ + NADH + Aldophosphamide <-> NAD + Alcophosphamide in the cytosol. alcophosphamide:NAD+ oxidoreductase (EC 1.1.1.1), encoded by EGBHEG_02120 or EGBHEG_22150 or EGBHEG_23635.
- NAD + 2-Phenyl-1,3-propanediol monocarbamate <-> H+ + NADH + 3-Carbamoyl-2-phenylpropionaldehyde in the cytosol. 2-phenyl-1,3-propanediol monocarbamate:NAD+ oxidoreductase (EC 1.1.1.1), encoded by EGBHEG_02120 or EGBHEG_22150 or EGBHEG_23635.
- NAD + 4-Hydroxy-5-phenyltetrahydro-1,3-oxazin-2-one <-> H+ + NADH + 5-Phenyl-1,3-oxazinane-2,4-dione in the cytosol. 4-hydroxy-5-phenyltetrahydro-1,3-oxazin-2-one:NAD+ oxidoreductase (EC 1.1.1.1), encoded by EGBHEG_02120 or EGBHEG_22150 or EGBHEG_23635.
- NAD + trans-3-Chloro-2-propene-1-ol <-> H+ + NADH + 3-Chloroallyl aldehyde in the cytosol. trans-3-Chloro-2-propene-1-ol:NAD+ oxidoreductase (EC 1.1.1.1), encoded by EGBHEG_02120 or EGBHEG_22150 or EGBHEG_23635.
- NAD + cis-3-Chloro-2-propene-1-ol <-> H+ + NADH + cis-3-Chloroallyl aldehyde in the cytosol. cis-3-Chloro-2-propene-1-ol:NAD+ oxidoreductase (EC 1.1.1.1), encoded by EGBHEG_02120 or EGBHEG_22150 or EGBHEG_23635.

Genes: EGBHEG_00200, EGBHEG_09735, EGBHEG_10665, EGBHEG_02120, EGBHEG_22150, EGBHEG_23635, EGBHEG_00935, EGBHEG_01455, EGBHEG_03285, EGBHEG_11475, EGBHEG_09470, EGBHEG_12345